One subsystem of 571438.0 (lanl/friendlyNets), a genome-scale metabolic model of Desulfovibrio legallii: 19 reactions and 19 genes.
The model file names no subsystems; reactions are grouped by the subsystem or pathway that their identifiers have in BiGG, VMH, KEGG or MetaCyc, so a group may be only a fragment of its pathway.

1. N2-Acetyl-L-ornithine:2-oxoglutarate aminotransferase, EC 2.6.1.11
   2-Oxoglutarate + N-Acetylornithine ⇌ 2-Acetamido-5-oxopentanoate + L-Glutamate  (cytosol)
   Genes: SDF99140.1

2. ATP:L-glutamate 5-phosphotransferase, EC 2.7.2.11
   L-Glutamate + ATP → L-Glutamyl 5-phosphate + ADP  (cytosol)
   Genes: SDF80159.1

3. L-glutamate-5-semialdehyde:NADP+ 5-oxidoreductase (phosphorylating), EC 1.2.1.41
   NADPH + H+ + L-Glutamyl 5-phosphate → L-Glutamate5-semialdehyde + NADP + Phosphate  (cytosol)
   Genes: SDF56845.1

4. L-glutamate 5-semialdehyde dehydratase (spontaneous)
   L-Glutamate5-semialdehyde → H2O + H+ + 1-Pyrroline-5-carboxylate  (cytosol)

5. L-Proline:NADP+ 5-oxidoreductase, EC 1.5.1.2
   NADP + L-Proline ⇌ 1-Pyrroline-5-carboxylate + NADPH + 2 H+  (cytosol)
   Genes: SDF10351.1

6. L-Proline:NAD+ 5-oxidoreductase, EC 1.5.1.2
   NAD + L-Proline ⇌ NADH + 2 H+ + 1-Pyrroline-5-carboxylate  (cytosol)
   Genes: SDF10351.1

7. Acetyl-CoA:L-glutamate N-acetyltransferase, EC 2.3.1.1
   Acetyl-CoA + L-Glutamate → N-Acetyl-L-glutamate + CoA + H+  (cytosol)
   Genes: SDF66545.1 or SDF20552.1 or SDF78983.1

8. N2-Acetyl-L-ornithine:L-glutamate N-acetyltransferase, EC 2.3.1.35
   N-Acetylornithine + L-Glutamate ⇌ Ornithine + N-Acetyl-L-glutamate  (cytosol)
   Genes: SDF78983.1

9. N2-Acetyl-L-ornithine amidohydrolase, EC 3.5.1.14, 3.5.1.16
   H2O + N-Acetylornithine ⇌ Acetate + Ornithine  (cytosol)
   Genes: SDG02296.1

10. N-acetyl-L-citrulline amidohydrolase, EC 3.5.1.16
   N-Acetyl-L-citrulline + H2O ⇌ Acetate + Citrulline  (cytosol)
   Genes: SDG02296.1

11. Carbamoyl-phosphate:L-ornithine carbamoyltransferase, EC 2.1.3.3
   Ornithine + Carbamoylphosphate → Phosphate + H+ + Citrulline  (cytosol)
   Genes: SDF36894.1 or SDF20588.1

12. ATP:N-acetyl-L-glutamate 5-phosphotransferase, EC 2.7.2.8
   ATP + N-Acetyl-L-glutamate ⇌ n-acetylglutamyl-phosphate + ADP  (cytosol)
   Genes: SDF88901.1

13. N-acetyl-L-glutamate-5-semialdehyde:NADP+ 5-oxidoreductase (phosphrylating), EC 1.2.1.38
   NADPH + H+ + n-acetylglutamyl-phosphate → NADP + Phosphate + 2-Acetamido-5-oxopentanoate  (cytosol)
   Genes: SDF25658.1

14. L-arginine carboxy-lyase (agmatine-forming), EC 4.1.1.19
   L-Arginine + H+ → Agmatine + CO2  (cytosol)
   Genes: SDF18143.1

15. Agmatine amidinohydrolase, EC 3.5.3.11
   H2O + Agmatine → Urea + Putrescine  (cytosol)
   Genes: SDF54152.1

16. 4-Guanidinobutanoate amidinohydrolase, EC 3.5.3.7
   4-Guanidinobutanoate + H2O ⇌ GABA + Urea  (cytosol)
   Genes: SDG02541.1 or SDG02388.1

17. carboxyspermidine:NADP+ oxidoreductase, EC 1.5.1.-, 1.5.1.43
   NADPH + H+ + Putrescine + L-Aspartate4-semialdehyde ⇌ H2O + NADP + (2S)-2-amino-5-[(3-aminopropyl)amino]pentanoate  (cytosol)
   Genes: SDF80588.1

18. carboxyspermidine carboxy-lyase (spermidine-forming), EC 4.1.1.-, 4.1.1.96
   (2S)-2-amino-5-[(3-aminopropyl)amino]pentanoate + H+ → CO2 + Spermidine  (cytosol)
   Genes: SDF94945.1

19. N-Carbamoylputrescine amidohydrolase, EC 3.5.1.53
   N-Carbamoylputrescine + H2O + 2 H+ → Putrescine + CO2 + NH3  (cytosol)
   Genes: SDG02328.1

Genes: SDF80159.1, SDF66545.1, SDF20552.1, SDF78983.1, SDF99140.1, SDF18143.1, SDG02541.1, SDG02388.1, SDF88901.1, SDF10351.1, SDG02296.1, SDG02328.1, SDF54152.1, SDF56845.1, SDF25658.1, SDF36894.1, SDF20588.1, SDF94945.1, SDF80588.1

Subsystem: Arginine and proline metabolism